Nitrosomonas_0 (cgj-tang/MAMBO_MCMC_run): Pentose and glucuronate interconversions
Organism: Nitrosomonas europaea ATCC 19718
5 reactions and 7 genes.
The model file names no subsystems; reactions are grouped by the subsystem or pathway that their identifiers have in BiGG, VMH, KEGG or MetaCyc, so a group may be only a fragment of its pathway.

- L-Arabinose <=> L-Ribulose in the cytosol_0. L Arabinose aldose ketose isomerase (EC 5.3.1.4), encoded by fig|228410.6.peg.2526.
- Xylose <=> D-Lyxulose in the cytosol_0. D xylose aldose ketose isomerase (EC 5.3.1.5), encoded by fig|228410.6.peg.2540.
- UTP + Glucose-1-phosphate <=> PPi + UDP-glucose in the cytosol_0. UTP:alpha-D-glucose-1-phosphate uridylyltransferase (EC 2.7.7.9), encoded by (fig|228410.6.peg.1552) or (fig|228410.6.peg.1551).
- H2O + 2 NAD + UDP-glucose <=> 2 NADH + 3 H+ + UDPglucuronate in the cytosol_0. UDP glucose NAD 6 oxidoreductase (EC 1.1.1.22), encoded by (fig|228410.6.peg.2552) or (fig|228410.6.peg.1504).
- L-Xylulose 1-phosphate <=> Glycerone-phosphate + Glycolaldehyde in the cytosol_0. L xylulose 1 phosphate glycolaldehyde lyase glycerone phosphate forming (EC 4.1.2.19), encoded by fig|228410.6.peg.2402.

Genes: fig|228410.6.peg.2552, fig|228410.6.peg.1504, fig|228410.6.peg.2526, fig|228410.6.peg.2540, fig|228410.6.peg.1552, fig|228410.6.peg.1551, fig|228410.6.peg.2402